Biosynthesis of cofactors - Agromyces protaetiae
KEGG pathway agf01240
Organism: Agromyces protaetiae (Prokaryotes > Bacteria > Actinomycetota > Agromyces)
Projected from a reference pathway through KEGG orthologs, so not all of it need apply to this organism.
Only part of this genome's gene assignments is listed here.
Class: Pathway map

NAD biosynthesis, aspartate => quinolinate => NAD (module M00115, complete in this genome):
1. L-Aspartate => Iminoaspartate. L-Aspartate + Oxygen <=> Iminoaspartate + Hydrogen peroxide (R00481, EC 1.4.3.16). Catalysed by L-aspartate oxidase: nadB (ET445_09575).
2. Iminoaspartate => Quinolinate. Quinolinate + 2 H2O + Orthophosphate <=> Iminoaspartate + Glycerone phosphate (R04292, EC 2.5.1.72). Catalysed by quinolinate synthase: nadA (ET445_09580).
3. Quinolinate => Nicotinate D-ribonucleotide. Nicotinate D-ribonucleotide + Diphosphate + CO2 <=> Quinolinate + 5-Phospho-alpha-D-ribose 1-diphosphate (R03348, EC 2.4.2.19). Catalysed by nicotinate-nucleotide pyrophosphorylase (carboxylating): ET445_09570.
4. Nicotinate D-ribonucleotide => Deamino-NAD+. ATP + Nicotinate D-ribonucleotide <=> Diphosphate + Deamino-NAD+ (R03005, EC 2.7.7.18). Catalysed by nicotinate-nucleotide adenylyltransferase: ET445_12185.
5. Deamino-NAD+ => NAD+. ATP + Deamino-NAD+ + Ammonia <=> AMP + Diphosphate + NAD+ (R00189, EC 6.3.1.5). Catalysed by NAD+ synthase: ET445_11255.

Pantothenate biosynthesis, valine/L-aspartate => pantothenate (module M00119, complete in this genome):
1. L-Valine <=> 3-Methyl-2-oxobutanoic acid. L-Valine + 2-Oxoglutarate <=> 3-Methyl-2-oxobutanoic acid + L-Glutamate (R01214, EC 2.6.1.42). Catalysed by branched-chain amino acid aminotransferase: ET445_10465.
2. 3-Methyl-2-oxobutanoic acid => 2-Dehydropantoate. 5,10-Methylenetetrahydrofolate + 3-Methyl-2-oxobutanoic acid + H2O <=> Tetrahydrofolate + 2-Dehydropantoate (R01226, EC 2.1.2.11). Catalysed by 3-methyl-2-oxobutanoate hydroxymethyltransferase: panB (ET445_12820).
3. 2-Dehydropantoate => (R)-Pantoate. (R)-Pantoate + NADP+ <=> 2-Dehydropantoate + NADPH + H+ (R02472, EC 1.1.1.169). Catalysed by 2-dehydropantoate 2-reductase: ET445_14825.
4. New starting compound: L-Aspartate => beta-Alanine. L-Aspartate <=> beta-Alanine + CO2 (R00489, EC 4.1.1.11). Catalysed by aspartate 1-decarboxylase: ET445_06110.
5. (R)-Pantoate + beta-Alanine => Pantothenate. ATP + (R)-Pantoate + beta-Alanine <=> AMP + Diphosphate + Pantothenate (R02473, EC 6.3.2.1). Catalysed by pantoate--beta-alanine ligase: ET445_06730.

Coenzyme A biosynthesis, pantothenate => CoA (module M00120, complete in this genome):
1. Pantothenate => D-4'-Phosphopantothenate. ATP + Pantothenate <=> ADP + D-4'-Phosphopantothenate (R03018, EC 2.7.1.33). Catalysed by type I pantothenate kinase: ET445_07345.
2. D-4'-Phosphopantothenate => (R)-4'-Phosphopantothenoyl-L-cysteine. CTP + D-4'-Phosphopantothenate + L-Cysteine <=> CMP + Diphosphate + (R)-4'-Phosphopantothenoyl-L-cysteine (R04231, EC 6.3.2.5). Catalysed by phosphopantothenoylcysteine decarboxylase / phosphopantothenate---cysteine ligase: coaBC (ET445_11820).
3. (R)-4'-Phosphopantothenoyl-L-cysteine => Pantetheine 4'-phosphate. (R)-4'-Phosphopantothenoyl-L-cysteine <=> Pantetheine 4'-phosphate + CO2 (R03269, EC 4.1.1.36). Catalysed by phosphopantothenoylcysteine decarboxylase / phosphopantothenate---cysteine ligase: coaBC.
4. Pantetheine 4'-phosphate => Dephospho-CoA. ATP + Pantetheine 4'-phosphate <=> Diphosphate + Dephospho-CoA (R03035, EC 2.7.7.3). Catalysed by pantetheine-phosphate adenylyltransferase: ET445_10895.
5. Dephospho-CoA => CoA. ATP + Dephospho-CoA <=> ADP + CoA (R00130, EC 2.7.1.24). Catalysed by dephospho-CoA kinase: ET445_11945.

Adenine ribonucleotide biosynthesis, IMP => ADP,ATP (module M00049, complete in this genome):
1. IMP => N6-(1,2-Dicarboxyethyl)-AMP. GTP + IMP + L-Aspartate <=> GDP + Orthophosphate + N6-(1,2-Dicarboxyethyl)-AMP (R01135, EC 6.3.4.4). Catalysed by adenylosuccinate synthase: ET445_05195.
2. N6-(1,2-Dicarboxyethyl)-AMP => AMP. N6-(1,2-Dicarboxyethyl)-AMP <=> Fumarate + AMP (R01083, EC 4.3.2.2). Catalysed by adenylosuccinate lyase: ET445_04265.
3. AMP => ADP. ATP + AMP <=> 2 ADP (R00127, EC 2.7.4.3). Catalysed by adenylate kinase: ET445_07250.
4. ADP => ATP. ATP + NDP <=> ADP + Nucleoside triphosphate (R00331, EC 2.7.4.6). Catalysed by nucleoside-diphosphate kinase: ET445_12135.

Lipoic acid biosynthesis, plants and bacteria, octanoyl-ACP => dihydrolipoyl-E2/H (module M00881, complete in this genome):
1. Octanoyl-[acp] => [Lipoyl-carrier protein E2]-N6-octanoyl-L-lysine. Octanoyl-[acp] + Lipoyl-carrier protein E2 <=> [Lipoyl-carrier protein E2]-N6-octanoyl-L-lysine + Acyl-carrier protein (R12427, EC 2.3.1.181). Catalysed by lipoyl(octanoyl) transferase: lipB (ET445_12785).
2. [Lipoyl-carrier protein E2]-N6-octanoyl-L-lysine => Enzyme N6-(dihydrolipoyl)lysine. [Lipoyl-carrier protein E2]-N6-octanoyl-L-lysine + [Fe-S] cluster scaffold protein carrying a [4Fe-4S]2+ cluster + 2 S-Adenosyl-L-methionine + 2 Reduced [2Fe-2S] ferredoxin + 8 H+ <=> Enzyme N6-(dihydrolipoyl)lysine + [Fe-S] cluster scaffold protein + 2 Hydrogen sulfide + 4 Fe2+ + 2 L-Methionine + 2 5'-Deoxyadenosine + 2 Oxidized [2Fe-2S] ferredoxin (R12423, EC 2.8.1.8). Catalysed by lipoyl synthase: lipA (ET445_12790).
3. From the substrate of step 1: Octanoyl-[acp] => [Glycine cleavage system H]-N6-octanoyl-L-lysine. Octanoyl-[acp] + Glycine cleavage system H <=> [Glycine cleavage system H]-N6-octanoyl-L-lysine + Acyl-carrier protein (R12428, EC 2.3.1.181). Catalysed by lipoyl(octanoyl) transferase: lipB.
4. [Glycine cleavage system H]-N6-octanoyl-L-lysine => Dihydrolipoylprotein. [Glycine cleavage system H]-N6-octanoyl-L-lysine + [Fe-S] cluster scaffold protein carrying a [4Fe-4S]2+ cluster + 2 S-Adenosyl-L-methionine + 2 Reduced [2Fe-2S] ferredoxin + 8 H+ <=> Dihydrolipoylprotein + [Fe-S] cluster scaffold protein + 2 Hydrogen sulfide + 4 Fe2+ + 2 L-Methionine + 2 5'-Deoxyadenosine + 2 Oxidized [2Fe-2S] ferredoxin (R12424, EC 2.8.1.8). Catalysed by lipoyl synthase: lipA.

Menaquinone biosynthesis, chorismate (+ polyprenyl-PP) => menaquinol (module M00116, partly present):
1. Chorismate <=> Isochorismate (R01717, EC 5.4.4.2). Catalysed by menaquinone-specific isochorismate synthase: ET445_01860.
2. Isochorismate => 2-Succinyl-5-enolpyruvyl-6-hydroxy-3-cyclohexene-1-carboxylate. Isochorismate + 2-Oxoglutarate <=> 2-Succinyl-5-enolpyruvyl-6-hydroxy-3-cyclohexene-1-carboxylate + CO2 (R08165, EC 2.2.1.9). Catalysed by 2-succinyl-5-enolpyruvyl-6-hydroxy-3-cyclohexene-1-carboxylate synthase: menD (ET445_01870).
3. 2-Succinyl-5-enolpyruvyl-6-hydroxy-3-cyclohexene-1-carboxylate => (1R,6R)-6-Hydroxy-2-succinylcyclohexa-2,4-diene-1-carboxylate. Reaction R08166.
4. (1R,6R)-6-Hydroxy-2-succinylcyclohexa-2,4-diene-1-carboxylate => 2-Succinylbenzoate. 2-Succinylbenzoate + H2O <=> (1R,6R)-6-Hydroxy-2-succinylcyclohexa-2,4-diene-1-carboxylate (R04031, EC 4.2.1.113). Catalysed by o-succinylbenzoate synthase: ET445_01915, menC (ET445_09330), menC (ET445_16940).
5. 2-Succinylbenzoate => 2-Succinylbenzoyl-CoA. ATP + 2-Succinylbenzoate + CoA <=> AMP + Diphosphate + 2-Succinylbenzoyl-CoA (R04030, EC 6.2.1.26). Catalysed by o-succinylbenzoate---CoA ligase: ET445_01890.
6. 2-Succinylbenzoyl-CoA => 1,4-Dihydroxy-2-naphthoyl-CoA. 2-Succinylbenzoyl-CoA <=> 1,4-Dihydroxy-2-naphthoyl-CoA + H2O (R07263, EC 4.1.3.36). Catalysed by naphthoate synthase: ET445_01895.
7. 1,4-Dihydroxy-2-naphthoyl-CoA => 1,4-Dihydroxy-2-naphthoate. 1,4-Dihydroxy-2-naphthoyl-CoA + H2O <=> 1,4-Dihydroxy-2-naphthoate + CoA (R07262, EC 3.1.2.28). Catalysed by 1,4-dihydroxy-2-naphthoyl-CoA hydrolase: ET445_05550.
8. 1,4-Dihydroxy-2-naphthoate + all-trans-Polyprenyl diphosphate => Demethylmenaquinol. all-trans-Polyprenyl diphosphate + 1,4-Dihydroxy-2-naphthoate <=> Demethylmenaquinol + Diphosphate + CO2 (R10757, EC 2.5.1.74). Catalysed by 1,4-dihydroxy-2-naphthoate polyprenyltransferase: ET445_01885.
9. Demethylmenaquinol => Menaquinol. Demethylmenaquinol + S-Adenosyl-L-methionine <=> Menaquinol + S-Adenosyl-L-homocysteine (R09736, EC 2.1.1.163). Catalysed by demethylmenaquinone methyltransferase / 2-methoxy-6-polyprenyl-1,4-benzoquinol methylase: ET445_01850.

Riboflavin biosynthesis, plants and bacteria, GTP => riboflavin/FMN/FAD (module M00125, partly present):
1. GTP => 2,5-Diamino-6-(5-phospho-D-ribosylamino)pyrimidin-4(3H)-one. GTP + 4 H2O <=> Formate + 2,5-Diamino-6-(5-phospho-D-ribosylamino)pyrimidin-4(3H)-one + 2 Orthophosphate (R00425, EC 3.5.4.25). Catalysed by 3,4-dihydroxy 2-butanone 4-phosphate synthase / GTP cyclohydrolase II: ribA (ET445_16155).
2. 2,5-Diamino-6-(5-phospho-D-ribosylamino)pyrimidin-4(3H)-one => 5-Amino-6-(5'-phosphoribosylamino)uracil. Reaction R03459.
3. 5-Amino-6-(5'-phosphoribosylamino)uracil => 5-Amino-6-(5'-phospho-D-ribitylamino)uracil. Reaction R03458.
4. 5-Amino-6-(5'-phospho-D-ribitylamino)uracil => 5-Amino-6-(1-D-ribitylamino)uracil. 5-Amino-6-(5'-phospho-D-ribitylamino)uracil + H2O <=> 5-Amino-6-(1-D-ribitylamino)uracil + Orthophosphate (R07280, EC 3.1.3.104). Catalysed by 5-amino-6-(5-phospho-D-ribitylamino)uracil phosphatase: ET445_02425.
5. New starting compound: D-Ribulose 5-phosphate => L-3,4-Dihydroxybutan-2-one 4-phosphate. D-Ribulose 5-phosphate <=> L-3,4-Dihydroxybutan-2-one 4-phosphate + Formate (R07281, EC 4.1.99.12). Catalysed by 3,4-dihydroxy 2-butanone 4-phosphate synthase / GTP cyclohydrolase II: ribA.
6. 5-Amino-6-(1-D-ribitylamino)uracil + L-3,4-Dihydroxybutan-2-one 4-phosphate => 6,7-Dimethyl-8-(D-ribityl)lumazine. 5-Amino-6-(1-D-ribitylamino)uracil + L-3,4-Dihydroxybutan-2-one 4-phosphate <=> 6,7-Dimethyl-8-(D-ribityl)lumazine + 2 H2O + Orthophosphate (R04457, EC 2.5.1.78). Catalysed by 6,7-dimethyl-8-ribityllumazine synthase: ET445_16160.
7. 6,7-Dimethyl-8-(D-ribityl)lumazine => Riboflavin. 2 6,7-Dimethyl-8-(D-ribityl)lumazine <=> Riboflavin + 5-Amino-6-(1-D-ribitylamino)uracil (R00066, EC 2.5.1.9). Catalysed by riboflavin synthase: ET445_16150.
8. Riboflavin => FMN. ATP + Riboflavin <=> ADP + FMN (R00549, EC 2.7.1.26). Catalysed by riboflavin kinase / FMN adenylyltransferase: ET445_14805.
9. FMN => FAD. ATP + FMN <=> Diphosphate + FAD (R00161, EC 2.7.7.2). Catalysed by riboflavin kinase / FMN adenylyltransferase: ET445_14805.

Tetrahydrofolate biosynthesis, mediated by ribA and trpF, GTP => THF (module M00840, partly present):
1. GTP => 2,5-Diamino-6-(5-phospho-D-ribosylamino)pyrimidin-4(3H)-one. Reaction R00425 (ribA), as in step 1 of module M00125.
2. 2,5-Diamino-6-(5-phospho-D-ribosylamino)pyrimidin-4(3H)-one => Dihydroneopterin phosphate. Reaction R11072.
3. Dihydroneopterin phosphate => 7,8-Dihydroneopterin. Reaction R04621.
4. 7,8-Dihydroneopterin => 6-(Hydroxymethyl)-7,8-dihydropterin. 7,8-Dihydroneopterin <=> Glycolaldehyde + 6-(Hydroxymethyl)-7,8-dihydropterin (R03504, EC 4.1.2.25). Catalysed by 7,8-dihydroneopterin aldolase/epimerase/oxygenase: folB (ET445_06700).
5. 6-(Hydroxymethyl)-7,8-dihydropterin => 6-Hydroxymethyl-7,8-dihydropterin diphosphate. ATP + 6-(Hydroxymethyl)-7,8-dihydropterin <=> AMP + 6-Hydroxymethyl-7,8-dihydropterin diphosphate (R03503, EC 2.7.6.3). Catalysed by 2-amino-4-hydroxy-6-hydroxymethyldihydropteridine diphosphokinase: folK (ET445_06705).
6. From the product of step 4: 6-(Hydroxymethyl)-7,8-dihydropterin => Dihydropteroate. 6-(Hydroxymethyl)-7,8-dihydropterin + 4-Aminobenzoate <=> Dihydropteroate + H2O (R03066, EC 2.5.1.15). Catalysed by dihydropteroate synthase: folP (ET445_06695), folP (ET445_08130).
7. From the product of step 5: 6-Hydroxymethyl-7,8-dihydropterin diphosphate => Dihydropteroate. 6-Hydroxymethyl-7,8-dihydropterin diphosphate + 4-Aminobenzoate <=> Diphosphate + Dihydropteroate (R03067, EC 2.5.1.15). Catalysed by dihydropteroate synthase: folP.
8. Dihydropteroate => Dihydrofolate. ATP + Dihydropteroate + L-Glutamate <=> ADP + Orthophosphate + Dihydrofolate (R02237, EC 6.3.2.12, 6.3.2.17). Catalysed by dihydrofolate synthase / folylpolyglutamate synthase: ET445_12125.
9. Dihydrofolate <=> Tetrahydrofolate. Tetrahydrofolate + NAD+ <=> Dihydrofolate + NADH + H+ (R00936, EC 1.5.1.3). Catalysed by dihydrofolate reductase: ET445_14340. Alternatively: Tetrahydrofolate + NADP+ <=> Dihydrofolate + NADPH + H+ (R00939, EC 1.5.1.3). Catalysed by dihydrofolate reductase: ET445_14340.

De novo pyrimidine biosynthesis, glutamine (+ PRPP) => UMP (module M00051, partly present):
1. L-Glutamine => Carbamoyl phosphate. 2 ATP + L-Glutamine + HCO3- + H2O <=> 2 ADP + Orthophosphate + L-Glutamate + Carbamoyl phosphate (R00575, EC 6.3.5.5). Catalysed by carbamoyl-phosphate synthase small subunit: carA (ET445_11795).
2. Carbamoyl phosphate => N-Carbamoyl-L-aspartate. Carbamoyl phosphate + L-Aspartate <=> Orthophosphate + N-Carbamoyl-L-aspartate (R01397, EC 2.1.3.2). Catalysed by aspartate carbamoyltransferase catalytic subunit: ET445_11780.
3. N-Carbamoyl-L-aspartate => (S)-Dihydroorotate. (S)-Dihydroorotate + H2O <=> N-Carbamoyl-L-aspartate (R01993, EC 3.5.2.3). Catalysed by dihydroorotase: ET445_11785.
4. (S)-Dihydroorotate => Orotate. (S)-Dihydroorotate + Quinone <=> Orotate + Hydroquinone (R01868, EC 1.3.5.2). Catalysed by dihydroorotate dehydrogenase: ET445_13330.
5. Orotate + 5-Phospho-alpha-D-ribose 1-diphosphate => Orotidine 5'-phosphate. Orotidine 5'-phosphate + Diphosphate <=> Orotate + 5-Phospho-alpha-D-ribose 1-diphosphate (R01870, EC 2.4.2.10). Catalysed by orotate phosphoribosyltransferase: ET445_05040.
6. Orotidine 5'-phosphate => UMP. Orotidine 5'-phosphate <=> UMP + CO2 (R00965, EC 4.1.1.23). Catalysed by orotidine-5'-phosphate decarboxylase: pyrF (ET445_11805).

Heme biosynthesis, plants and bacteria, glutamate => heme (module M00121, partly present):
1. L-Glutamate => L-Glutamyl-tRNA(Glu). tRNA(Glu) + L-Glutamate + ATP <=> L-Glutamyl-tRNA(Glu) + Diphosphate + AMP (R05578, EC 6.1.1.17). Catalysed by glutamyl-tRNA synthetase: ET445_10495.
2. L-Glutamyl-tRNA(Glu) => (S)-4-Amino-5-oxopentanoate. Reaction R04109.
3. (S)-4-Amino-5-oxopentanoate => 5-Aminolevulinate. 5-Aminolevulinate <=> (S)-4-Amino-5-oxopentanoate (R02272, EC 5.4.3.8). Catalysed by glutamate-1-semialdehyde 2,1-aminomutase: hemL (ET445_02985).
4. 5-Aminolevulinate => Porphobilinogen. 2 5-Aminolevulinate <=> Porphobilinogen + 2 H2O (R00036, EC 4.2.1.24). Catalysed by porphobilinogen synthase: hemB (ET445_02990).
5. Porphobilinogen => Hydroxymethylbilane. Reaction R00084.
6. Hydroxymethylbilane => Uroporphyrinogen III. Hydroxymethylbilane <=> Uroporphyrinogen III + H2O (R03165, EC 4.2.1.75). Catalysed by uroporphyrinogen-III synthase: ET445_02995.
7. Uroporphyrinogen III => Coproporphyrinogen III. Reaction R03197.
8. Coproporphyrinogen III => Protoporphyrinogen IX. Reaction R03220 or R06895.
9. Protoporphyrinogen IX => Protoporphyrin. Protoporphyrinogen IX + 3 Oxygen <=> Protoporphyrin + 3 Hydrogen peroxide (R03222, EC 1.3.3.4). Catalysed by protoporphyrinogen/coproporphyrinogen III oxidase: ET445_03035.
10. Protoporphyrin => Heme. Protoporphyrin + Fe2+ <=> Heme + 2 H+ (R00310, EC 4.98.1.1). Catalysed by protoporphyrin/coproporphyrin ferrochelatase: ET445_03005.

Heme biosynthesis, bacteria, glutamyl-tRNA => coproporphyrin III => heme (module M00926, partly present):
1. L-Glutamyl-tRNA(Glu) => (S)-4-Amino-5-oxopentanoate. Reaction R04109.
2. (S)-4-Amino-5-oxopentanoate => 5-Aminolevulinate. Reaction R02272 (hemL), as in step 3 of module M00121.
3. 5-Aminolevulinate => Porphobilinogen. Reaction R00036 (hemB), as in step 4 of module M00121.
4. Porphobilinogen => Hydroxymethylbilane. Reaction R00084.
5. Hydroxymethylbilane => Uroporphyrinogen III. Reaction R03165 (ET445_02995), as in step 6 of module M00121.
6. Uroporphyrinogen III => Coproporphyrinogen III. Reaction R03197.
7. Coproporphyrinogen III => Coproporphyrin III. Coproporphyrinogen III + 3 Oxygen <=> Coproporphyrin III + 3 Hydrogen peroxide (R04178, EC 1.3.3.15). Catalysed by protoporphyrinogen/coproporphyrinogen III oxidase: ET445_03035.
8. Coproporphyrin III => Fe-coproporphyrin III. Fe-coproporphyrin III + 2 H+ <=> Coproporphyrin III + Fe2+ (R11329, EC 4.99.1.9). Catalysed by protoporphyrin/coproporphyrin ferrochelatase: ET445_03005.
9. Fe-coproporphyrin III => Heme. Reaction R11522.

Pyrimidine ribonucleotide biosynthesis, UMP => UDP/UTP,CDP/CTP (module M00052, partly present):
1. UMP <=> UDP. Reaction R00158.
2. UDP <=> UTP. ATP + UDP <=> ADP + UTP (R00156, EC 2.7.4.6). Catalysed by nucleoside-diphosphate kinase: ET445_12135.
3. UTP => CTP. ATP + UTP + Ammonia <=> ADP + Orthophosphate + CTP (R00571, EC 6.3.4.2). Catalysed by CTP synthase: ET445_14015. Alternatively: ATP + UTP + L-Glutamine + H2O <=> ADP + Orthophosphate + CTP + L-Glutamate (R00573, EC 6.3.4.2). Catalysed by CTP synthase: ET445_14015.
4. CTP <=> CDP. ATP + CDP <=> ADP + CTP (R00570, EC 2.7.4.6). Catalysed by nucleoside-diphosphate kinase: ET445_12135.

F420 biosynthesis, archaea (module M00378, partly present):
1. 5-Amino-6-(1-D-ribitylamino)uracil => 5-Amino-5-(4-hydroxybenzyl)-6-(D-ribitylimino)-5,6-dihydrouracil. Reaction R12161.
2. 5-Amino-5-(4-hydroxybenzyl)-6-(D-ribitylimino)-5,6-dihydrouracil => 7,8-Didemethyl-8-hydroxy-5-deazariboflavin. Reaction R12162.
3. New starting compound: (2S)-2-Phospholactate => (2S)-Lactyl-2-diphospho-5'-guanosine. (2S)-2-Phospholactate + GTP <=> (2S)-Lactyl-2-diphospho-5'-guanosine + Diphosphate (R09397, EC 2.7.7.68). Catalysed by 2-phospho-L-lactate/phosphoenolpyruvate guanylyltransferase: cofC (ET445_04900).
4. (2S)-Lactyl-2-diphospho-5'-guanosine + 7,8-Didemethyl-8-hydroxy-5-deazariboflavin => Coenzyme F420-0. 7,8-Didemethyl-8-hydroxy-5-deazariboflavin + (2S)-Lactyl-2-diphospho-5'-guanosine <=> Coenzyme F420-0 + GMP (R09398, EC 2.7.8.28). Catalysed by LPPG:FO 2-phospho-L-lactate transferase: ET445_04955.
5. Coenzyme F420-0 => Coenzyme F420-1. Coenzyme F420-0 + GTP + L-Glutamate <=> Coenzyme F420-1 + GDP + Orthophosphate (R09399, EC 6.3.2.31). Catalysed by coenzyme F420-0:L-glutamate ligase / coenzyme F420-1:gamma-L-glutamate ligase: cofE (ET445_04890).
6. Coenzyme F420-1 => Coenzyme F420. Coenzyme F420-1 + GTP + L-Glutamate <=> Coenzyme F420 + GDP + Orthophosphate (R09400, EC 6.3.2.34). Catalysed by coenzyme F420-0:L-glutamate ligase / coenzyme F420-1:gamma-L-glutamate ligase: cofE.

C1-unit interconversion, prokaryotes (module M00140, partly present):
1. Tetrahydrofolate => 5,10-Methylenetetrahydrofolate. 5,10-Methylenetetrahydrofolate + Glycine + H2O <=> Tetrahydrofolate + L-Serine (R00945, EC 2.1.2.1). Catalysed by glycine hydroxymethyltransferase: ET445_07820.
2. 5,10-Methylenetetrahydrofolate <=> 5,10-Methenyltetrahydrofolate. 5,10-Methylenetetrahydrofolate + NADP+ <=> 5,10-Methenyltetrahydrofolate + NADPH (R01220, EC 1.5.1.5). Catalysed by methylenetetrahydrofolate dehydrogenase (NADP+) / methenyltetrahydrofolate cyclohydrolase: ET445_07825.
3. 5,10-Methenyltetrahydrofolate <=> 10-Formyltetrahydrofolate. 5,10-Methenyltetrahydrofolate + H2O <=> 10-Formyltetrahydrofolate + H+ (R01655, EC 3.5.4.9). Catalysed by methylenetetrahydrofolate dehydrogenase (NADP+) / methenyltetrahydrofolate cyclohydrolase: ET445_07825.
4. 10-Formyltetrahydrofolate => Tetrahydrofolate. Reaction R00943.

Molybdenum cofactor biosynthesis, GTP => molybdenum cofactor (module M00880, partly present):
1. GTP => (8S)-3',8-Cyclo-7,8-dihydroguanosine 5'-triphosphate. GTP + S-Adenosyl-L-methionine + Reduced acceptor <=> (8S)-3',8-Cyclo-7,8-dihydroguanosine 5'-triphosphate + 5'-Deoxyadenosine + L-Methionine + Acceptor (R09394, EC 4.1.99.22). Catalysed by GTP 3',8-cyclase: moaA (ET445_16915).
2. (8S)-3',8-Cyclo-7,8-dihydroguanosine 5'-triphosphate => Precursor Z. (8S)-3',8-Cyclo-7,8-dihydroguanosine 5'-triphosphate + H2O <=> Precursor Z + Diphosphate (R11372, EC 4.6.1.17). Catalysed by cyclic pyranopterin monophosphate synthase: moaC (ET445_16905).
3. Precursor Z => Molybdopterin. Precursor Z + 2 Thiocarboxy-[sulfur-carrier protein] <=> Molybdopterin + 2 Sulfur-carrier protein (R09395, EC 2.8.1.12). Catalysed by molybdopterin synthase catalytic subunit: ET445_16920.
4. Molybdopterin => Adenylated molybdopterin. Reaction R09726.
5. Adenylated molybdopterin => Molybdoenzyme molybdenum cofactor. Reaction R09735.

Further reactions:
Malonyl-[acp] methyl ester => 3-Ketoglutaryl-[acp] methyl ester. Malonyl-[acp] methyl ester + Malonyl-[acyl-carrier protein] <=> 3-Ketoglutaryl-[acp] methyl ester + CO2 + Acyl-carrier protein (R10115, EC 2.3.1.179). Catalysed by 3-oxoacyl-[acyl-carrier-protein] synthase II: ET445_12910.
3-Ketoglutaryl-[acp] methyl ester => 3-Hydroxyglutaryl-[acp] methyl ester. 3-Ketoglutaryl-[acp] methyl ester + NADPH + H+ <=> 3-Hydroxyglutaryl-[acp] methyl ester + NADP+ (R10116, EC 1.1.1.100). Catalysed by 3-oxoacyl-[acyl-carrier protein] reductase: ET445_04825, ET445_05750, ET445_08790, ET445_08830, ET445_12295, ET445_12545.
Glutaryl-[acp] methyl ester => 3-Ketopimeloyl-[acp] methyl ester. Glutaryl-[acp] methyl ester + Malonyl-[acyl-carrier protein] <=> 3-Ketopimeloyl-[acp] methyl ester + CO2 + Acyl-carrier protein (R10119, EC 2.3.1.179). Catalysed by 3-oxoacyl-[acyl-carrier-protein] synthase II: ET445_12910.
3-Ketopimeloyl-[acp] methyl ester => 3-Hydroxypimeloyl-[acp] methyl ester. 3-Ketopimeloyl-[acp] methyl ester + NADPH + H+ <=> 3-Hydroxypimeloyl-[acp] methyl ester + NADP+ (R10120, EC 1.1.1.100). Catalysed by 3-oxoacyl-[acyl-carrier protein] reductase: ET445_04825, ET445_05750, ET445_08790, ET445_08830, ET445_12295, ET445_12545.
4-Amino-2-methyl-5-(phosphooxymethyl)pyrimidine => 4-Amino-5-hydroxymethyl-2-methylpyrimidine diphosphate. ATP + 4-Amino-2-methyl-5-(phosphooxymethyl)pyrimidine <=> ADP + 4-Amino-5-hydroxymethyl-2-methylpyrimidine diphosphate (R04509, EC 2.7.4.7). Catalysed by hydroxymethylpyrimidine/phosphomethylpyrimidine kinase: ET445_06115.
4-Amino-5-hydroxymethyl-2-methylpyrimidine diphosphate + 2-(2-Carboxy-4-methylthiazol-5-yl)ethyl phosphate => Thiamin monophosphate. 4-Amino-5-hydroxymethyl-2-methylpyrimidine diphosphate + 2-(2-Carboxy-4-methylthiazol-5-yl)ethyl phosphate <=> Thiamin monophosphate + Diphosphate + CO2 (R10712, EC 2.5.1.3). Catalysed by thiamine-phosphate pyrophosphorylase: thiE (ET445_06120).
2-Methoxy-6-all-trans-polyprenyl-1,4-benzoquinol => 5-Methoxy-2-methyl-3-(all-trans-polyprenyl)benzene-1,4-diol. S-Adenosyl-L-methionine + 2-Methoxy-6-all-trans-polyprenyl-1,4-benzoquinol <=> S-Adenosyl-L-homocysteine + 5-Methoxy-2-methyl-3-(all-trans-polyprenyl)benzene-1,4-diol (R09737, EC 2.1.1.201). Catalysed by demethylmenaquinone methyltransferase / 2-methoxy-6-polyprenyl-1,4-benzoquinol methylase: ET445_01850.
L-Tryptophan => L-Formylkynurenine. L-Tryptophan + Oxygen <=> L-Formylkynurenine (R00678, EC 1.13.11.11). Catalysed by tryptophan 2,3-dioxygenase: kynA (ET445_05425).
D-Fructose 6-phosphate => D-Mannose 6-phosphate. D-Mannose 6-phosphate <=> D-Fructose 6-phosphate (R00772, EC 5.3.1.8). Catalysed by mannose-6-phosphate isomerase: manA (ET445_15725).
D-Glucose 1-phosphate => UDP-glucose. UTP + D-Glucose 1-phosphate <=> Diphosphate + UDP-glucose (R00289, EC 2.7.7.9). Catalysed by UTP--glucose-1-phosphate uridylyltransferase: galU (ET445_08335).
UDP-glucose => UDP-glucuronate. UDP-glucose + H2O + 2 NAD+ <=> UDP-glucuronate + 2 NADH + 2 H+ (R00286, EC 1.1.1.22). Catalysed by UDPglucose 6-dehydrogenase: ET445_16540.
L-Gulonate => L-Gulono-1,4-lactone. L-Gulono-1,4-lactone + H2O <=> L-Gulonate (R02933, EC 3.1.1.17). Catalysed by gluconolactonase: ET445_08915.
2-Oxo-3-hydroxy-4-phosphobutanoate <=> O-Phospho-4-hydroxy-L-threonine. O-Phospho-4-hydroxy-L-threonine + 2-Oxoglutarate <=> 2-Oxo-3-hydroxy-4-phosphobutanoate + L-Glutamate (R05085, EC 2.6.1.52). Catalysed by phosphoserine aminotransferase: ET445_08170.
3-Aminopropanal => beta-Alanine. 3-Aminopropanal + NAD+ + H2O <=> beta-Alanine + NADH + H+ (R00904, EC 1.2.1.3). Catalysed by aldehyde dehydrogenase (NAD+): ET445_14775.
D-Ribose 5-phosphate + D-Glyceraldehyde 3-phosphate + L-Glutamine => Pyridoxal phosphate. D-Ribose 5-phosphate + D-Glyceraldehyde 3-phosphate + L-Glutamine <=> Pyridoxal phosphate + L-Glutamate + 3 H2O + Orthophosphate (R10089, EC 4.3.3.6). Catalysed by pyridoxal 5'-phosphate synthase pdxS subunit: pdxS (ET445_11625); pyridoxal 5'-phosphate synthase pdxT subunit: pdxT (ET445_11630).
Chorismate => 4-Amino-4-deoxychorismate. Chorismate + L-Glutamine <=> 4-Amino-4-deoxychorismate + L-Glutamate (R01716, EC 2.6.1.85). Catalysed by para-aminobenzoate synthetase component II: ET445_03815; para-aminobenzoate synthetase component I: pabB (ET445_13260).
4-Amino-4-deoxychorismate => 4-Aminobenzoate. 4-Amino-4-deoxychorismate <=> 4-Aminobenzoate + Pyruvate (R05553, EC 4.1.3.38). Catalysed by 4-amino-4-deoxychorismate lyase: ET445_07915.
Heme => Heme O. Heme + H2O + trans,trans-Farnesyl diphosphate <=> Heme O + Diphosphate (R07411, EC 2.5.1.141). Catalysed by heme o synthase: ET445_12035.
Heme O => Heme A. Heme O + H2O + 2 Acceptor <=> Heme A + 2 Reduced acceptor (R07412, EC 1.17.99.9). Catalysed by heme a synthase: ET445_12040.
GTP => 7,8-Dihydroneopterin 3'-triphosphate. GTP + H2O <=> 7,8-Dihydroneopterin 3'-triphosphate + Formate (R00424, EC 3.5.4.16). Catalysed by GTP cyclohydrolase IA: ET445_06690.
4-Methyl-5-(2-phosphooxyethyl)thiazole + 4-Amino-5-hydroxymethyl-2-methylpyrimidine diphosphate => Thiamin monophosphate. 4-Amino-5-hydroxymethyl-2-methylpyrimidine diphosphate + 4-Methyl-5-(2-phosphooxyethyl)thiazole <=> Diphosphate + Thiamin monophosphate (R03223, EC 2.5.1.3). Catalysed by thiamine-phosphate pyrophosphorylase: thiE.
NAD+ => NADP+. ATP + NAD+ <=> ADP + NADP+ (R00104, EC 2.7.1.23). Catalysed by NAD+ kinase: ET445_14025.
Dihydrofolate <=> Folate. Dihydrofolate + NAD+ <=> Folate + NADH + H+ (R02235, EC 1.5.1.3). Catalysed by dihydrofolate reductase: ET445_14340.
Folate => Tetrahydrofolate. Tetrahydrofolate + 2 NAD+ <=> Folate + 2 NADH + 2 H+ (R00937, EC 1.5.1.3). Catalysed by dihydrofolate reductase: ET445_14340.
Tetrahydrofolate <=> THF-L-glutamate. ATP + Tetrahydrofolate + L-Glutamate <=> ADP + Orthophosphate + THF-L-glutamate (R00942, EC 6.3.2.17). Catalysed by dihydrofolate synthase / folylpolyglutamate synthase: ET445_12125.
Folate => Tetrahydrofolate. Tetrahydrofolate + 2 NADP+ <=> Folate + 2 NADPH + 2 H+ (R00940, EC 1.5.1.3). Catalysed by dihydrofolate reductase: ET445_14340.
Dihydrofolate <=> Folate. Dihydrofolate + NADP+ <=> Folate + NADPH + H+ (R02236, EC 1.5.1.3). Catalysed by dihydrofolate reductase: ET445_14340.
4-Amino-5-hydroxymethyl-2-methylpyrimidine => 4-Amino-2-methyl-5-(phosphooxymethyl)pyrimidine. ATP + 4-Amino-5-hydroxymethyl-2-methylpyrimidine <=> ADP + 4-Amino-2-methyl-5-(phosphooxymethyl)pyrimidine (R03471, EC 2.7.1.49). Catalysed by hydroxymethylpyrimidine/phosphomethylpyrimidine kinase: ET445_06115.
5-(2-Hydroxyethyl)-4-methylthiazole => 4-Methyl-5-(2-phosphooxyethyl)thiazole. ATP + 5-(2-Hydroxyethyl)-4-methylthiazole <=> ADP + 4-Methyl-5-(2-phosphooxyethyl)thiazole (R04448, EC 2.7.1.50). Catalysed by hydroxyethylthiazole kinase: ET445_06125.
Enzyme N6-(dihydrolipoyl)lysine <=> Enzyme N6-(lipoyl)lysine. Enzyme N6-(dihydrolipoyl)lysine + NAD+ <=> Enzyme N6-(lipoyl)lysine + NADH + H+ (R07618, EC 1.8.1.4). Catalysed by dihydrolipoyl dehydrogenase: lpdA (ET445_05260), lpdA (ET445_12770).
L-Methionine => S-Adenosyl-L-methionine. Orthophosphate + Diphosphate + S-Adenosyl-L-methionine <=> ATP + L-Methionine + H2O (R00177, EC 2.5.1.6). Catalysed by S-adenosylmethionine synthetase: ET445_11825.
Nicotinamide => Nicotinate. Nicotinamide + H2O <=> Nicotinate + Ammonia (R01268, EC 3.5.1.19). Catalysed by nicotinamidase/pyrazinamidase: ET445_16305.
Nicotinate => Nicotinate D-ribonucleotide. Nicotinate D-ribonucleotide + Diphosphate + ADP + Orthophosphate <=> Nicotinate + 5-Phospho-alpha-D-ribose 1-diphosphate + ATP + H2O + H+ (R01724, EC 6.3.4.21). Catalysed by nicotinate phosphoribosyltransferase: ET445_10110.
Retinol <=> Retinal. Retinol + NAD+ <=> Retinal + NADH + H+ (R02124, EC 1.1.1.105). Catalysed by all-trans-retinol dehydrogenase (NAD+): ET445_04870.
L-Cysteine => [Enzyme]-S-sulfanylcysteine. [Enzyme]-cysteine + L-Cysteine <=> [Enzyme]-S-sulfanylcysteine + L-Alanine (R07460, EC 2.8.1.7). Catalysed by cysteine desulfurase: ET445_09565, ET445_11155.
Octanoic acid => [Lipoyl-carrier protein E2]-N6-octanoyl-L-lysine. ATP + Octanoic acid + Lipoyl-carrier protein E2 <=> [Lipoyl-carrier protein E2]-N6-octanoyl-L-lysine + AMP + Diphosphate (R12429, EC 6.3.1.20). Catalysed by lipoate---protein ligase: ET445_02555.
7,8-Dihydrobiopterin => Tetrahydrobiopterin. Tetrahydrobiopterin + NADP+ <=> 7,8-Dihydrobiopterin + NADPH + H+ (R11765, EC 1.5.1.3). Catalysed by dihydrofolate reductase: ET445_14340.
THF-polyglutamate <=> THF-polyglutamate. ATP + THF-polyglutamate(n) + L-Glutamate <=> ADP + Orthophosphate + THF-polyglutamate(n+1) (R04241, EC 6.3.2.17). Catalysed by dihydrofolate synthase / folylpolyglutamate synthase: ET445_12125.

Modules complete in this genome:
Adenine ribonucleotide biosynthesis, IMP => ADP,ATP (M00049)
NAD biosynthesis, aspartate => quinolinate => NAD (M00115)
Pantothenate biosynthesis, valine/L-aspartate => pantothenate (M00119)
Coenzyme A biosynthesis, pantothenate => CoA (M00120)
Lipoic acid biosynthesis, plants and bacteria, octanoyl-ACP => dihydrolipoyl-E2/H (M00881)
Pyridoxal phosphate biosynthesis, R5P + glyceraldehyde-3P + glutamine => pyridoxal-P (M00916)
